pyruvate fermentation to (R)-acetoin I in an organism or community that the file does not name
Subsystem of B_longum_NCC2705 (cumbof/muODE), a genome-scale metabolic model of an organism or community that the file does not name. It holds 10 reactions and 2 genes.

reaction | equation | compartment | EC | gene rule | PMID
rxn01685_c0: Acetoin:NAD+ oxidoreductase | NAD + ACTN ⇌ H+ + NADH + DTYL | cytosol | 1.1.1.303 | NC_004307_2_376 | -
rxn02049_c0: (R)-Acetoin:NAD+ oxidoreductase | NADP + ACTN ⇌ H+ + NADPH + DTYL | cytosol | 1.1.1.303 | NC_004307_2_376 | -
rxn15373_c0: (R)-Acetoin:NAD+ oxidoreductase | NAD + (-)-acetoin ⇌ H+ + NADH + DTYL | cytosol | 1.1.1.303 | NC_004307_2_376 | -
rxn00003_c0: pyruvate:pyruvate acetaldehydetransferase (decarboxylating) | 2 Pyruvate + H+ → CO2 + ALCTT | cytosol | 2.2.1.6 | NC_004307_2_1018 | -
rxn02185_c0: 2-Acetolactate pyruvate-lyase (carboxylating) | ALCTT + TPP ⇌ Pyruvate + 2-Hydroxyethyl-ThPP | cytosol | 2.2.1.6 | NC_004307_2_1018 | -
rxn00011_c0: pyruvate:thiamin diphosphate acetaldehydetransferase (decarboxylating) | Pyruvate + H+ + TPP → CO2 + 2-Hydroxyethyl-ThPP | cytosol | 2.2.1.6 | NC_004307_2_1018 | -
rxn03194_c0: (S)-2-Aceto-2-hydroxybutanoate pyruvate-lyase (carboxylating) | 2-Hydroxyethyl-ThPP + 2-Oxobutyrate ⇌ TPP + 2-Aceto-2-hydroxybutanoate | cytosol | 2.2.1.6 | NC_004307_2_1018 | -
rxn15491_c0: (S)-2-Acetolactate pyruvate-lyase (carboxylating) | TPP + (2S)-2-hydroxy-2-methyl-3-oxobutanoate ⇌ Pyruvate + 2-Hydroxyethyl-ThPP | cytosol | 2.2.1.6 | NC_004307_2_1018 | -
rxn08043_c0: pyruvate:2-oxobutanoate acetaldehydetransferase (decarboxylating) | Pyruvate + H+ + 2-Oxobutyrate → CO2 + 2-Aceto-2-hydroxybutanoate | cytosol | 2.2.1.6 | NC_004307_2_1018 | -
rxn15021_c0: pyruvate:pyruvate acetaldehydetransferase (decarboxylating) | 2 Pyruvate + H+ → CO2 + (2S)-2-hydroxy-2-methyl-3-oxobutanoate | cytosol | 2.2.1.6 | NC_004307_2_1018 | -